One subsystem of Skeletal Muscle ['T1(81429)'] (ACabbia/tissueModels-distance), a genome-scale metabolic model of an organism or community that the file does not name: 5 reactions and 11 genes.
The model file names no subsystems; reactions are grouped by the subsystem or pathway that their identifiers have in BiGG, VMH, KEGG or MetaCyc, so a group may be only a fragment of its pathway.

1. Phenylacetyl-CoA:L-glutamine alpha-N-phenylacetyltransferase, EC 2.3.1.14
   L-glutamine + phenylacetyl-CoA(4-) → coenzyme A(4-) + N(2)-phenylacetyl-L-glutaminate  (cytoplasm)

2. phenylalanine transaminase (m), EC 2.6.1.1, 2.6.1.5, 2.6.1.57
   2-oxoglutarate(2-) + L-phenylalanine ⇌ L-glutamate(1-) + keto-phenylpyruvate  (mitochondrion)
   Genes: HGNC:11573 or HGNC:4433

3. L-Phenylalanine carboxy-lyase, EC 4.1.1.28, 4.1.1.53
   H+ + L-phenylalanine → CO2 + 2-phenylethanaminium  (cytoplasm)
   Genes: HGNC:2719

4. Phenethylamine oxidase, EC 1.4.3.21, 1.4.3.22, 1.4.3.4
   H2O + dioxygen + 2-phenylethanaminium → hydrogen peroxide + ammonium + phenylacetaldehyde  (cytoplasm)
   Genes: HGNC:6834 or HGNC:80 or HGNC:6833 or HGNC:549 or HGNC:549

5. Phenylacetaldehyde:NAD+ oxidoreductase Phenylalanine metabolism / Styrene degradation EC:1.2.1.5 EC:1.2.1.39
   H2O + NAD(1-) + phenylacetaldehyde → 2 H+ + NADH(2-) + phenylacetate  (cytoplasm)
   Genes: HGNC:405 or HGNC:409 or HGNC:410 or HGNC:411

Genes: HGNC:6834, HGNC:80, HGNC:6833, HGNC:549, HGNC:11573, HGNC:4433, HGNC:2719, HGNC:405, HGNC:409, HGNC:410, HGNC:411

Subsystem: Phenylalanine metabolism